Cysteine and methionine metabolism in Francisella sp. (strain TX077308)
Subsystem of Path2Models BMID000000141183, a genome-scale metabolic model of Francisella sp. (strain TX077308). It holds 29 reactions and 34 genes.
The model assigns no subsystems; reactions are grouped by the KEGG pathway of their KEGG reaction, so a group may be only a fragment of its pathway. Arrows are two-way because the pipeline did not curate directions.

- H2O + L-cystathionine dizwitterion ⇌ homocysteine zwitterion + L-serine in the intracellular. L-serine hydro-lyase (adding homocysteine; L-cystathionine-forming) (EC 4.2.1.22), encoded by F7308_1019 or MetaCyc_GHZ6_1049_MONOMER.
- O-acetyl-L-homoserine zwitterion + hydrogen sulfide ⇌ homocysteine zwitterion + acetate in the intracellular. O-acetyl-L-homoserine:hydrogen sulfide S-(3-amino-3-carboxypropyl)transferase (EC 2.5.1.49, 4.2.99.10, 4.2.99.8), encoded by F7308_1826.
- acetate + L-cysteine zwitterion ⇌ O-acetyl-L-serine zwitterion + hydrogen sulfide in the intracellular. O3-acetyl-L-serine:hydrogen-sulfide 2-amino-2-carboxyethyltransferase (EC 2.5.1.47, 2.5.1.49, 2.5.1.65, 4.2.99.8), encoded by F7308_0218 or MetaCyc_GHZ6_220_MONOMER.
- CoA + O-acetyl-L-serine zwitterion ⇌ acetyl-CoA(4-) + L-serine in the intracellular. acetyl-CoA:L-serine O-acetyltransferase (EC 2.3.1.30), encoded by F7308_0217 or MetaCyc_GHZ6_219_MONOMER.
- 2-aminoacrylic acid + H2O ⇌ L-serine in the intracellular. L-Serine hydro-lyase (EC 4.3.1.17), encoded by F7308_1625.
- H(+) + S-sulfo-L-cysteine + acetate ⇌ trioxidosulfanidosulfate(1-) + O-acetyl-L-serine zwitterion in the intracellular. O3-Acetyl-L-serine acetate-lyase (adding hydrogen sulfide) (EC 2.5.1.47, 2.5.1.48), encoded by MetaCyc_GHZ6_220_MONOMER.
- H(+) + thioredoxin + trioxidosulfanidosulfate(1-) + O-acetyl-L-homoserine zwitterion ⇌ homocysteine zwitterion + thioredoxin disulfide + acetate + HSO(3)(-) in the intracellular. O-acetyl-L-homoserine acetate-lyase (L-homocysteine forming) (EC 2.5.1.49), encoded by F7308_1826.
- H2O + L-cystathionine dizwitterion ⇌ homocysteine zwitterion + NH4(+) + pyruvate in the intracellular. L-cystathionine L-homocysteine-lyase (deaminating; pyruvate-forming) (EC 4.4.1.8), encoded by MetaCyc_GHZ6_1863_MONOMER.
- L-methionine zwitterion + (6S)-5,6,7,8-tetrahydrofolate ⇌ homocysteine zwitterion + 5-methyltetrahydrofolate(2-) in the intracellular. 5-Methyltetrahydrofolate:L-homocysteine S-methyltransferase (EC 2.1.1.13, 2.1.1.14), no gene assigned.
- homocysteine zwitterion + 5-methyltetrahydropteroyltri-L-glutamate(4-) ⇌ tetrahydropteroyltri-L-glutamate(4-) + L-methionine zwitterion in the intracellular. 5-Methyltetrahydropteroyltri-L-glutamate:L-homocysteine S-methyltransferase (EC 2.1.1.14), no gene assigned.
- H2O + ATP + L-methionine zwitterion ⇌ diphosphate(3-) + S-adenosyl-L-methionine + phosphate in the intracellular. ATP:L-methionine S-adenosyltransferase (EC 2.5.1.6), encoded by F7308_0648 or MetaCyc_GHZ6_664_MONOMER.
- H(+) + a DNA 5-methylcytosine + S-adenosyl-L-homocysteine ⇌ DNA-Cytosines + S-adenosyl-L-methionine in the intracellular. S-Adenosyl-L-methionine:DNA (cytosine-5-)-methyltransferase (EC 2.1.1.37), encoded by MetaCyc_GHZ6_305_MONOMER.
- homocysteine zwitterion + betaine ⇌ N,N-dimethylglycine zwitterion + L-methionine zwitterion in the intracellular. Trimethylaminoacetate:L-homosysteine S-methyltransferase (EC 2.1.1.5), encoded by MetaCyc_GHZ6_118_MONOMER.
- H2O + L-cystathionine dizwitterion ⇌ NH4(+) + 2-oxobutanoate + L-cysteine zwitterion in the intracellular. L-cystathionine cysteine-lyase (deaminating; 2-oxobutanoate-forming) (EC 4.4.1.1), encoded by MetaCyc_GHZ6_1049_MONOMER.
- H(+) + H2O + O-succinyl-L-homoserinate(1-) ⇌ 2 H(+) + NH4(+) + 2-oxobutanoate + succinate(2-) in the intracellular. O-Succinyl-L-homoserine succinate-lyase (deaminating; 2-oxobutanoate-forming) (EC 2.5.1.48, 4.2.99.9), encoded by MetaCyc_GHZ6_1863_MONOMER.
- H(+) + succinate(2-) + L-cystathionine dizwitterion ⇌ L-cysteine zwitterion + O-succinyl-L-homoserinate(1-) in the intracellular. O-Succinyl-L-homoserine succinate-lyase (adding cysteine) (EC 2.5.1.48, 4.2.99.9), encoded by MetaCyc_GHZ6_1863_MONOMER.
- 2-oxoglutarate + L-cysteine zwitterion ⇌ 3-mercaptopyruvate + glutamate(1-) in the intracellular. L-cysteine:2-oxoglutarate aminotransferase (EC 2.6.1.1), encoded by F7308_0424 or F7308_1226 or F7308_1871.
- 2-oxoglutarate + L-cysteine zwitterion ⇌ 3-mercaptopyruvate + L-glutamate in the intracellular. L-Cysteine:2-oxoglutarate aminotransferase (EC 2.6.1.1, 2.6.1.3), encoded by F7308_0424 or F7308_1226 or F7308_1871.
- 2-oxoglutarate + L-cysteate(1-) ⇌ 3-sulfonatopyruvate(2-) + L-glutamate in the intracellular. L-cysteate:2-oxoglutarate aminotransferase (EC 2.6.1.1), encoded by F7308_0424 or F7308_1226 or F7308_1871 or MetaCyc_GHZ6_428_MONOMER or MetaCyc_GHZ6_608_MONOMER or MetaCyc_GHZ6_962_MONOMER or MetaCyc_GHZ6_1260_MONOMER or MetaCyc_GHZ6_1914_MONOMER.
- 2-oxoglutarate + 3-sulfino-L-alanine ⇌ 3-sulfinyl-pyruvate + L-glutamate in the intracellular. 3-sulfino-L-alanine:2-oxoglutarate aminotransferase (EC 2.6.1.-, 2.6.1.1), encoded by F7308_0424 or F7308_1226 or F7308_1871.
- CoA + O-succinyl-L-homoserinate(1-) ⇌ L-homoserine zwitterion + succinyl-CoA(5-) in the intracellular. Succinyl-CoA:L-homoserine O-succinyltransferase (EC 2.3.1.46), encoded by F7308_1825.
- H(+) + NADH(2-) + L-aspartate 4-semialdehyde ⇌ L-homoserine zwitterion + NAD(+) in the intracellular. L-Homoserine:NAD+ oxidoreductase (EC 1.1.1.3), encoded by F7308_1808.
- H(+) + L-aspartate 4-semialdehyde + NADPH ⇌ L-homoserine zwitterion + NADP(+) in the intracellular. L-homoserine:NADP+ oxidoreductase (EC 1.1.1.3), encoded by F7308_1808 or MetaCyc_GHZ6_1845_MONOMER.
- H(+) + 4-phosphonato-L-aspartic acid(2-) + NADPH ⇌ L-aspartate 4-semialdehyde + NADP(+) + phosphate in the intracellular. L-Aspartate-4-semialdehyde:NADP+ oxidoreductase (phosphorylating) (EC 1.2.1.11), encoded by F7308_1809 or MetaCyc_GHZ6_1846_MONOMER.
- ATP + L-aspartate(1-) ⇌ 4-phosphonato-L-aspartic acid(2-) + ADP in the intracellular. ATP:L-aspartate 4-phosphotransferase (EC 2.7.2.4), encoded by F7308_1808 or F7308_1876 or MetaCyc_GHZ6_538_MONOMER or MetaCyc_GHZ6_1845_MONOMER or MetaCyc_GHZ6_1919_MONOMER.
- adenine + 5-S-methyl-5-thio-alpha-D-ribofuranose ⇌ 5'-S-methyl-5'-thioadenosine + H2O in the intracellular. Methylthioadenosine methylthioribohydrolase (EC 3.2.2.16, 3.2.2.9), encoded by F7308_1851 or MetaCyc_GHZ6_1889_MONOMER.
- adenine + S-methyl-5-thio-alpha-D-ribose 1-phosphate(2-) ⇌ 5'-S-methyl-5'-thioadenosine + phosphate in the intracellular. S-methyl-5'-thioadenosine:phosphate S-methyl-5-thio-alpha-D-ribosyl-transferase (EC 2.4.2.28), encoded by MetaCyc_GHZ6_1355_MONOMER or MetaCyc_GHZ6_1445_MONOMER.
- adenine + S-(5-deoxy-D-ribos-5-yl)-L-homocysteine zwitterion ⇌ S-adenosyl-L-homocysteine + H2O in the intracellular. S-Adenosyl-L-homocysteine homocysteinylribohydrolase (EC 3.2.2.9), encoded by F7308_1851.
- H(+) + 3-sulfino-L-alanine ⇌ L-alanine zwitterion + sulfur dioxide in the intracellular. 3-Sulfino-L-alanine 4-carboxy-lyase (EC 4.1.1.12), encoded by F7308_0370.